One subsystem of B_producta (DriesClose/Validation-PaRMMoSaHN), a genome-scale metabolic model of an organism or community that the file does not name: 7 reactions and 2 genes.

- 2-Oxoglutarate + L-Aspartate <-> L-Glutamate + Oxaloacetate in the cytosol. L-Aspartate:2-oxoglutarate aminotransferase (EC 2.6.1.1), encoded by OCPOBL_02380 or OCPOBL_04985.
- 2-Oxoglutarate + L-Phenylalanine <-> L-Glutamate + Phenylpyruvate in the cytosol. L-Phenylalanine:2-oxoglutarate aminotransferase (EC 2.6.1.1, 2.6.1.57, 2.6.1.27), encoded by OCPOBL_02380 or OCPOBL_04985.
- 2-Oxoglutarate + L-Tyrosine <-> L-Glutamate + p-hydroxyphenylpyruvate in the cytosol. L-Tyrosine:2-oxoglutarate aminotransferase (EC 2.6.1.1), encoded by OCPOBL_02380 or OCPOBL_04985.
- 2-Oxoglutarate + L-Cysteine <-> L-Glutamate + Mercaptopyruvate in the cytosol. L-Cysteine:2-oxoglutarate aminotransferase (EC 2.6.1.1), encoded by OCPOBL_02380 or OCPOBL_04985.
- 2-Oxoglutarate + L-Cysteate <-> L-Glutamate + 3-Sulfopyruvate in the cytosol. L-Cysteate:2-oxoglutarate aminotransferase (EC 2.6.1.1), encoded by OCPOBL_02380 or OCPOBL_04985.
- 2-Oxoglutarate + 3-Sulfinoalanine <-> L-Glutamate + 3-Sulfinopyruvate in the cytosol. 3-Sulfino-L-alanine:2-oxoglutarate aminotransferase (EC 2.6.1.1), encoded by OCPOBL_02380 or OCPOBL_04985.
- 2-Oxoglutarate + (2S,4R)-2-amino-4-hydroxypentanedioate <-> L-Glutamate + (2R)-2-hydroxy-4-oxopentanedioate in the cytosol. L-erythro-4-Hydroxyglutamate:2-oxoglutarate aminotransferase (EC 2.6.1.1), encoded by OCPOBL_02380 or OCPOBL_04985.

Subsystem: L-aspartate degradation II